553174.6 (emmamglass/Bacterial_Pathogens_GENRE_Database): Lipopolysaccharide biosynthesis
Organism: Prevotella melaninogenica ATCC 25845
13 reactions and 15 genes.
The model file names no subsystems; reactions are grouped by the subsystem or pathway that their identifiers have in BiGG, VMH, KEGG or MetaCyc, so a group may be only a fragment of its pathway.
Identifiers like pmz:HMPREF0659_A5656 are KEGG genes, often of other species, which seem to stand in for this genome's matching genes.

1. 2-Dehydro-3-deoxy-D-octonate-8-phosphate (rxn32365_c), EC 2.5.1.55, 4.1.2.16
   D-Arabinose5-phosphate + H2O + Phosphoenolpyruvate => Phosphate + 3-Deoxy-D-manno-octulosonate8-phosphate  (cytosol)
   Genes: pmz:HMPREF0659_A5656

2. 3-Deoxy-Manno-Octulosonate-8-Phosphatase (rxn32076_c), EC 3.1.3.45
   3-Deoxy-D-manno-octulosonate8-phosphate + H2O => KDO + Phosphate  (cytosol)
   Genes: pmz:HMPREF0659_A6733

3. CTP:3-deoxy-D-manno-octulosonate cytidylyltransferase (rxn02405_c), EC 2.7.7.38
   CTP + KDO => CMP-KDO + PPi + H+  (cytosol)
   Genes: lyj:FKV23_08795 or pmz:HMPREF0659_A6731

4. Cmp-3-Deoxy-D-Manno-Oct-2-Ulosonate:(Kdo)-Lipid Iva 3-Deoxy-D-Manno-Oct-2-Ulosonate Transferase (rxn03439_c), EC 2.4.99.13
   KDO-lipid IV(A) + CMP-KDO <=> kdo2-lipid iva + CMP + H+  (cytosol)
   Genes: pmz:HMPREF0659_A5277

5. LAUROYLACYLTRAN-RXN (rxn20026_c), EC 2.3.1.-, 2.3.1.241
   kdo2-lipid iva + Dodecanoyl-ACP <=> Lauroyl-KDO2-lipid IV(A) + ACP  (cytosol)
   Genes: pmz:HMPREF0659_A6393

6. Endotoxin Synthesis (myristoyl transferase) (rxn06848_c), EC 2.3.1.-
   kdo2-lipid a + ACP <=> Lauroyl-KDO2-lipid IV(A) + Myristoyl-ACP  (cytosol)
   Genes: btrh:F543_17070

7. (3R)-3-Hydroxymyristoyl-[Acyl-Carrier Protein]:Udp-3-O-[(3R)-3-Hydroxymyristoyl]-Alpha-D-Glucosamine N-Acetyltransferase (rxn06723_c), EC 2.3.1.191
   UDP-2,3-bis(3-hydroxytetradecanoyl)glucosamine + ACP <=> UDP-3-O-(beta-hydroxymyristoyl)-D-glucosamine + HMA  (cytosol)
   Genes: pmz:HMPREF0659_A5821

8. LpxC deacetylase (rxn31098_c), EC 3.5.1.108
   UDP-3-O-(beta-hydroxymyristoyl)-N-acetylglucosamine + H2O <=> Acetate + UDP-3-O-(beta-hydroxymyristoyl)-D-glucosamine  (cytosol)
   Genes: pmz:HMPREF0659_A5822

9. (R)-3-Hydroxytetradecanoly-[Acyl-Carrier-Protein]:Udp-N-Acetyl-Glucosamine 3-O-(3-Hydroxytetradecanoyl)Transferase (rxn06729_c), EC 2.3.1.129
   UDP-N-acetylglucosamine + H+ + HMA <=> UDP-3-O-(beta-hydroxymyristoyl)-N-acetylglucosamine + ACP  (cytosol)
   Genes: pmz:HMPREF0659_A5823 or pmz:HMPREF0659_A5478

10. Cmp-3-Deoxy-D-Manno-Oct-2-Ulosonate:Lipid Iva 3-Deoxy-D-Manno-Oct-2-Ulosonate Transferase (rxn03182_c), EC 2.4.99.12
   CMP-KDO + Lipid IV(A) <=> KDO-lipid IV(A) + CMP + H+  (cytosol)
   Genes: pmz:HMPREF0659_A5277

11. Udp-2,3-Diacylglucosamine Pyrophosphatase (rxn20046_c), EC 3.6.1.54
   H2O + UDP-2,3-bis(3-hydroxytetradecanoyl)glucosamine => 2 H+ + UMP + Lipid X  (cytosol)
   Genes: pmz:HMPREF0659_A6216

12. Udp-2,3-Bis(3-Hydroxytetradecanoyl)Glucosamine:2,3-Bis-(3-Hydroxytetradecanoyl)-Alpha-D-Glucosaminyl-1-Phosphate 2,3-Bis(3-Hydroxytetradecanoyl)-Glucosaminyltransferase (rxn03159_c), EC 2.4.1.182
   UDP-2,3-bis(3-hydroxytetradecanoyl)glucosamine + Lipid X <=> Lipid A disaccharide + UDP  (cytosol)
   Genes: pmz:HMPREF0659_A6071 or bacc:BRDCF_p905

13. Lipid-A 4'-Kinase (rxn27286_c), EC 2.7.1.130
   ATP + Lipid A disaccharide <=> Lipid IV(A) + ADP + H+  (cytosol)
   Genes: pmz:HMPREF0659_A5844